One subsystem of AGORA2 Salmonella enterica subsp enterica serovar Agona str 42 E 09, a genome-scale metabolic model of Salmonella enterica subsp enterica serovar Agona str 42 E 09, version 2.01: 3 reactions and 7 genes.

reaction | equation | compartment | EC | gene rule | PMID
3-Sulfoalanine Carboxy-Lyase | L-cysteate(1-) + H+ -> CO2 + Taurine | cytosol | 4.1.1.15, 4.1.1.29 | WP_001278580.1 or WP_000978690.1 | -
L-arginine:taurine amidinotransferase | L-arginine + Taurine <-> Ornithine + Taurocyamine | cytosol | - | WP_000130175.1 or SA42_RS21850 or SA42_RS25085 or SA42_RS26790 | -
Hypotaurine:NAD+ Oxidoreductase | H2O + Hypotaurine + NAD+ <-> H+ + NADH + Taurine | cytosol | - | WP_000160777.1 | -

Subsystem: Taurine and hypotaurine metabolism